Glycine, serine and threonine metabolism in an organism or community that the file does not name
Subsystem of lane821s003044_shovill (franciscozorrilla/soil_auxo), a genome-scale metabolic model of an organism or community that the file does not name. It holds 4 reactions and 6 genes.
The model file names no subsystems; reactions are grouped by the subsystem or pathway that their identifiers have in BiGG, VMH, KEGG or MetaCyc, so a group may be only a fragment of its pathway.

1. ALAS
   Glycine + H+ + Succinyl-CoA <-> 5-Amino-4-oxopentanoate + CO2 + CoA  (cytosol)

2. Betaine-aldehyde dehydrogenase, EC 1.2.1.8
   Betaine aldehyde + H2O + NAD+ -> Glycine betaine + 2 H+ + NADH  (cytosol)
   Genes: contig00006_216 or contig00006_85
   Rhea 15305, 15306; KEGG R02565; MetaNetX MNXR96237

3. Glycine-cleavage complex, EC 1.4.4.2
   Glycine + H+ + Lipoylprotein S2X -> S Aminomethyldihydrolipoylprotein CH6NS2X + CO2  (cytosol)
   Genes: (contig00019_49 and contig00019_50) or (contig00013_100 and contig00019_49 and contig00019_50)
   KEGG R03425; MetaNetX MNXR100067

4. 2-Oxobutanoate dehydrogenase, cytosolic
   2-Oxobutanoate + CoA + NAD+ -> CO2 + NADH + Propanoyl-CoA  (cytosol)
   Genes: contig00024_30
   Rhea 33223, 33224; MetaNetX MNXR102133